# Cardiolipin Biosynthesis CL(15:0/20:0/23:0/23:0) (SMP0662674)

Organism: Rattus norvegicus
Category: Metabolite Pathway / Metabolic
Propagated by homology from SMP0222160

## Description
Cardiolipin (CL) is an important component of the inner mitochondrial membrane where it constitutes about 20% of the total lipid composition. It is essential for the optimal function of numerous enzymes that are involved in mitochondrial energy metabolism (Wikipedia). Cardiolipin biosynthesis occurs mainly in the mitochondria, but there also exists an alternative synthesis route for CDP-diacylglycerol that takes place in the endoplasmic reticulum. This second route may supplement this pathway. All membrane-localized enzymes are coloured dark green in the image. First, dihydroxyacetone phosphate (or glycerone phosphate) from glycolysis is used by the cytosolic enzyme glycerol-3-phosphate dehydrogenase [NAD(+)] to synthesize sn-glycerol 3-phosphate. Second, the mitochondrial outer membrane enzyme glycerol-3-phosphate acyltransferase esterifies an acyl-group to the sn-1 position of sn-glycerol 3-phosphate to form 1-acyl-sn-glycerol 3-phosphate (lysophosphatidic acid or LPA). Third, the enzyme 1-acyl-sn-glycerol-3-phosphate acyltransferase converts LPA into phosphatidic acid (PA or 1,2-diacyl-sn-glycerol 3-phosphate) by esterifying an acyl-group to the sn-2 position of the glycerol backbone. PA is then transferred to the inner mitochondrial membrane to continue cardiolipin synthesis. Fourth, magnesium-dependent phosphatidate cytidylyltransferase catalyzes the conversion of PA into CDP-diacylglycerol. Fifth, CDP-diacylglycerol--glycerol-3-phosphate 3-phosphatidyltransferase synthesizes phosphatidylglycerophosphate (PGP). Sixth, phosphatidylglycerophosphatase and protein-tyrosine phosphatase dephosphorylates PGP to form phosphatidylglycerol (PG). Last, cardiolipin synthase catalyzes the synthesis of cardiolipin by transferring a phosphatidyl group from a second CDP-diacylglycerol to PG. It requires a divalent metal cation cofactor.

## References
PMID 15057822, PMID 22673903, PMID 15489334, PMID 15632090